# Starch and sucrose metabolism - Paenibacillus mucilaginosus K02
KEGG pathway pmw00500
Organism: Paenibacillus mucilaginosus K02 (Prokaryotes > Bacteria > Bacilli > Paenibacillus)
Genes are placed on KEGG's reference pathway by orthology. The organism may not use every step.
Class: Metabolism > Carbohydrate metabolism

Glycogen biosynthesis, glucose-1P => glycogen/starch (module M00854, complete in this genome):
1. D-Glucose 1-phosphate => UDP-glucose. UTP + D-Glucose 1-phosphate <=> Diphosphate + UDP-glucose (R00289, EC 2.7.7.9). Catalysed by UTP--glucose-1-phosphate uridylyltransferase: B2K_04250, B2K_27215, B2K_32120, B2K_32175.
2. UDP-glucose => Amylose. Reaction R00292. No gene is listed for this step.
3. From the substrate of step 1: D-Glucose 1-phosphate => ADP-glucose. ATP + D-Glucose 1-phosphate <=> Diphosphate + ADP-glucose (R00948, EC 2.7.7.27). Catalysed by glucose-1-phosphate adenylyltransferase: glgC (B2K_15700), B2K_15705, glgC (B2K_34585).
4. ADP-glucose => Amylose. ADP-glucose + Amylose <=> ADP + Amylose (R02421, EC 2.4.1.21). Catalysed by starch synthase: B2K_15710.
5. Amylose <=> Starch (R02110, EC 2.4.1.18). Catalysed by 1,4-alpha-glucan branching enzyme: B2K_15695; 1,4-alpha-glucan branching enzyme: B2K_03385.

Glycogen degradation, glycogen => glucose-6P (module M00855, partly present):
1. Starch => D-Glucose 1-phosphate. Starch + Orthophosphate <=> Amylose + D-Glucose 1-phosphate (R02111, EC 2.4.1.1). Catalysed by glycogen phosphorylase: B2K_05215; pullulanase: B2K_34260.
2. D-Glucose 1-phosphate <=> D-Glucose 6-phosphate (R08639, EC 5.4.2.2). Catalysed by phosphoglucomutase: B2K_00385.

Further reactions:
  D-Glucose 1-phosphate => CDP-glucose. CTP + D-Glucose 1-phosphate <=> Diphosphate + CDP-glucose (R00956, EC 2.7.7.33). Catalysed by glucose-1-phosphate cytidylyltransferase: B2K_23220.
  D-Glucose => D-Glucose 6-phosphate. ATP + D-Glucose <=> ADP + D-Glucose 6-phosphate (R00299, EC 2.7.1.2). Catalysed by glucokinase: B2K_09240, B2K_29685, B2K_00960.
  beta-D-Glucose 1-phosphate <=> D-Glucose 6-phosphate (R11310, EC 5.4.2.6). Catalysed by beta-phosphoglucomutase: B2K_12150.
  D-Glucose 6-phosphate <=> D-Fructose 6-phosphate (R00771, EC 5.3.1.9). Catalysed by glucose-6-phosphate isomerase: pgi (B2K_03000).
  alpha,alpha-Trehalose => alpha,alpha'-Trehalose 6-phosphate. alpha,alpha-Trehalose + Protein N(pi)-phospho-L-histidine <=> alpha,alpha'-Trehalose 6-phosphate + Protein histidine (R02780, EC 2.7.1.201). Catalysed by sugar PTS system EIIA component: B2K_31780.
  Cellulose => Cellobiose. Cellulose + H2O <=> Cellulose + Cellobiose (R02886, EC 3.2.1.91). Catalysed by cellulose 1,4-beta-cellobiosidase: B2K_29395.
  Cellobiose => D-Glucose. Cellobiose + H2O <=> 2 D-Glucose (R00306, EC 3.2.1.21). Catalysed by beta-glucosidase: B2K_06930, B2K_08650, B2K_08665, B2K_10975, B2K_19070, B2K_39940; beta-glucosidase: B2K_18385, B2K_05365.
  6-Phospho-beta-D-glucosyl-(1,4)-D-glucose => D-Glucose 6-phosphate + D-Glucose. 6-Phospho-beta-D-glucosyl-(1,4)-D-glucose + H2O <=> D-Glucose + D-Glucose 6-phosphate (R00839, EC 3.2.1.86). Catalysed by 6-phospho-beta-glucosidase: B2K_14180.
  Cellulose => Cellodextrin. Cellulose + H2O <=> Cellulose + Cellodextrin (R11307, EC 3.2.1.4). Catalysed by endoglucanase: B2K_09070, B2K_29390, B2K_21030, B2K_11120, B2K_19065, B2K_19055.
  Cellodextrin => Cellobiose + D-Glucose. Cellodextrin + (n-2) H2O <=> (n-2) D-Glucose + Cellobiose (R02887, EC 3.2.1.21). Catalysed by beta-glucosidase: B2K_06930, B2K_08650, B2K_08665, B2K_10975, B2K_19070, B2K_39940; beta-glucosidase: B2K_18385, B2K_05365.
  Cellodextrin <=> Cellobiose (R11308, EC 3.2.1.4, 3.2.1.91). Catalysed by endoglucanase: B2K_09070, B2K_29390, B2K_21030, B2K_11120, B2K_19065, B2K_19055; cellulose 1,4-beta-cellobiosidase: B2K_29395.
  Starch => D-Glucose. Starch + H2O <=> D-Glucose + Starch (R01790, EC 3.2.1.3). Catalysed by glucoamylase: B2K_09410.
  Starch <=> Dextrin + Maltose (R02112, EC 3.2.1.1, 3.2.1.133, 3.2.1.2). Catalysed by alpha-amylase: B2K_27485, B2K_08955; beta-amylase: B2K_08975; cyclomaltodextrinase / maltogenic alpha-amylase / neopullulanase: B2K_20250, B2K_35435, B2K_14620.
  Maltose => D-Glucose. Maltose + H2O <=> 2 D-Glucose (R00028, EC 3.2.1.20). Catalysed by alpha-glucosidase: B2K_12865, B2K_17220.
  Maltose => Maltose 6'-phosphate. Protein N(pi)-phospho-L-histidine + Maltose <=> Protein histidine + Maltose 6'-phosphate (R04111, EC 2.7.1.208). Catalysed by sugar PTS system EIIA component: B2K_31780.
  Dextrin => D-Glucose. Dextrin + H2O <=> D-Glucose + Dextrin (R01791, EC 3.2.1.10, 3.2.1.3). Catalysed by glucoamylase: B2K_09410; oligo-1,6-glucosidase: B2K_12290, B2K_24470, B2K_35020.
  Cyclomaltodextrin => Maltodextrin. Cyclomaltodextrin + H2O <=> Maltodextrin (R03122, EC 3.2.1.54). Catalysed by cyclomaltodextrinase / maltogenic alpha-amylase / neopullulanase: B2K_20250, B2K_35435, B2K_14620.
  Maltodextrin => Maltose. Maltodextrin + H2O <=> Maltose (R11262, EC 3.2.1.1, 3.2.1.133, 3.2.1.2). Catalysed by alpha-amylase: B2K_27485, B2K_08955; beta-amylase: B2K_08975; cyclomaltodextrinase / maltogenic alpha-amylase / neopullulanase: B2K_20250, B2K_35435, B2K_14620.
  Sucrose => D-Glucose + D-Fructose. Sucrose + H2O <=> D-Fructose + D-Glucose (R00801, EC 3.2.1.10, 3.2.1.20, 3.2.1.26). Catalysed by oligo-1,6-glucosidase: B2K_12290, B2K_24470, B2K_35020; alpha-glucosidase: B2K_12865, B2K_17220; beta-fructofuranosidase: B2K_05090, B2K_11470.
  D-Fructose => D-Fructose 6-phosphate. ATP + D-Fructose <=> ADP + D-Fructose 6-phosphate (R00760, EC 2.7.1.4). Catalysed by fructokinase: B2K_09020.
  Sucrose 6-phosphate => D-Fructose + D-Glucose 6-phosphate. Sucrose 6-phosphate + H2O <=> D-Fructose + D-Glucose 6-phosphate (R03921, EC 3.2.1.26). Catalysed by beta-fructofuranosidase: B2K_05090, B2K_11470.
  Dextran <=> Isomaltose (R11309, EC 3.2.1.11). Catalysed by dextranase: B2K_12310, B2K_12315.
  Isomaltose => D-Glucose. Isomaltose + H2O <=> alpha-D-Glucose + D-Glucose (R01718, EC 3.2.1.10). Catalysed by oligo-1,6-glucosidase: B2K_12290, B2K_24470, B2K_35020.
  Levan <=> Levanbiose (R11311, EC 3.2.1.65). Catalysed by levanase: B2K_11475.
  beta-D-Glucoside => D-Glucose. beta-D-Glucoside + H2O <=> D-Glucose + ROH (R03527, EC 3.2.1.21). Catalysed by beta-glucosidase: B2K_06930, B2K_08650, B2K_08665, B2K_10975, B2K_19070, B2K_39940; beta-glucosidase: B2K_18385, B2K_05365.

Modules complete in this genome:
  Glycogen biosynthesis, glucose-1P => glycogen/starch (M00854)
